1946118.0 (lanl/friendlyNets): Pentose and glucuronate interconversions
Organism: Blautia sp. UBA2945
9 reactions and 9 genes.
The model file names no subsystems; reactions are grouped by the subsystem or pathway that their identifiers have in BiGG, VMH, KEGG or MetaCyc, so a group may be only a fragment of its pathway.

- UDP-glucose + H2O + 2 NAD <=> UDPglucuronate + 2 NADH + 3 H+ in the cytosol. UDP-glucose:NAD+ 6-oxidoreductase (EC 1.1.1.22), encoded by WP_021651079.1.
- D-Lyxulose + ATP => D-Xylulose5-phosphate + ADP + H+ in the cytosol. ATP:D-xylulose 5-phosphotransferase (EC 2.7.1.17), encoded by WP_021652136.1 or WP_021651858.1.
- L-ribulose-5-phosphate <=> D-Xylulose5-phosphate in the cytosol. L-ribulose-5-phosphate 4-epimerase (EC 5.1.3.4), encoded by WP_015526737.1.
- D-Ribulose + ATP => ADP + H+ + D-Ribulose5-phosphate in the cytosol. ATP:D-ribulose 5-phosphotransferase (EC 2.7.1.16, 2.7.1.47), encoded by WP_021650436.1.
- L-Lyxulose + ATP => L-Xylulose 1-phosphate + ADP + H+ in the cytosol. ATP:L-xylulose 1-phosphotransferase (EC 2.7.1.5), encoded by WP_044961882.1.
- D-Mannonate + NAD <=> D-Fructuronate + NADH + H+ in the cytosol. D-Mannonate:NAD+ 5-oxidoreductase (EC 1.1.1.57), encoded by WP_021652081.1.
- L-Lyxitol + NADP <=> NADPH + H+ + L-Arabinose in the cytosol. L-Arabitol:NADP+ 1-oxidoreductase (EC 1.1.1.21), encoded by WP_022426672.1.
- L-Arabinose <=> L-Ribulose in the cytosol. L-Arabinose aldose-ketose-isomerase (EC 5.3.1.4), encoded by WP_021650437.1.
- ATP + L-Ribulose => ADP + H+ + L-ribulose-5-phosphate in the cytosol. ATP:L-ribulose 5-phosphotransferase (EC 2.7.1.16), encoded by WP_021650436.1.